Cardiolipin Biosynthesis CL(12:0/a-15:0/18:0/i-24:0) (SMP0192147)

Organism: Homo sapiens
Category: Metabolite Pathway / Metabolic

Summary:
Cardiolipin (CL) is an important component of the inner mitochondrial membrane where it constitutes about 20% of the total lipid composition. It is essential for the optimal function of numerous enzymes that are involved in mitochondrial energy metabolism (Wikipedia). Cardiolipin biosynthesis occurs mainly in the mitochondria, but there also exists an alternative synthesis route for CDP-diacylglycerol that takes place in the endoplasmic reticulum. This second route may supplement this pathway. All membrane-localized enzymes are coloured dark green in the image. First, dihydroxyacetone phosphate (or glycerone phosphate) from glycolysis is used by the cytosolic enzyme glycerol-3-phosphate dehydrogenase [NAD(+)] to synthesize sn-glycerol 3-phosphate. Second, the mitochondrial outer membrane enzyme glycerol-3-phosphate acyltransferase esterifies an acyl-group to the sn-1 position of sn-glycerol 3-phosphate to form 1-acyl-sn-glycerol 3-phosphate (lysophosphatidic acid or LPA). Third, the enzyme 1-acyl-sn-glycerol-3-phosphate acyltransferase converts LPA into phosphatidic acid (PA or 1,2-diacyl-sn-glycerol 3-phosphate) by esterifying an acyl-group to the sn-2 position of the glycerol backbone. PA is then transferred to the inner mitochondrial membrane to continue cardiolipin synthesis. Fourth, magnesium-dependent phosphatidate cytidylyltransferase catalyzes the conversion of PA into CDP-diacylglycerol. Fifth, CDP-diacylglycerol--glycerol-3-phosphate 3-phosphatidyltransferase synthesizes phosphatidylglycerophosphate (PGP). Sixth, phosphatidylglycerophosphatase and protein-tyrosine phosphatase dephosphorylates PGP to form phosphatidylglycerol (PG). Last, cardiolipin synthase catalyzes the synthesis of cardiolipin by transferring a phosphatidyl group from a second CDP-diacylglycerol to PG. It requires a divalent metal cation cofactor.

References:
PMID 16678169, PMID 21173190, PMID 22409430, PMID 18238778, PMID 16460752, PMID 24549054, PMID 7772607, PMID 14702039, PMID 17974005